One subsystem of 1055527.3 (emmamglass/PATHGENN), a genome-scale metabolic model of Helicobacter pylori ELS37: 6 reactions and 4 genes.
The model file names no subsystems; reactions are grouped by the subsystem or pathway that their identifiers have in BiGG, VMH, KEGG or MetaCyc, so a group may be only a fragment of its pathway.
Identifiers like dds:Ddes_2045 are KEGG genes, often of other species, which seem to stand in for this genome's matching genes.

1. beta-D-Glucose 1-phosphate 1,6-phosphomutase, EC 5.4.2.6
   beta-D-Glucose 1-phosphate <-> beta-D-Glucose 6-phosphate  (cytosol)
   Genes: dds:Ddes_2045

2. UDP glucuronic epimerase, EC 5.1.3.6
   UDPglucuronate <-> UDPgalacturonate  (cytosol)
   Genes: deo:CAY53_10930

3. Maltose-6'-phosphate 6-phosphoglucohydrolase, EC 3.2.1.122
   maltose-6-phosphate + H2O <-> ALPHA-D-GLUCOSE + 6-O-phosphonato-alpha-D-glucopyranose  (cytosol)
   Genes: elp:P12B_c3817

4. Alpha,Alpha-Trehalose-6-Phosphate Phosphoglucohydrolase, EC 3.2.1.122
   Trehalose 6-phosphate + H2O <-> ALPHA-D-GLUCOSE + 6-O-phosphonato-alpha-D-glucopyranose  (cytosol)
   Genes: elp:P12B_c3817

5. UDP-glucose:glycogen 4-alpha-D-glucosyltransferase, EC 2.4.1.11, 2.4.1.12, 2.4.1.168
   UDP -> UDP-glucose  (cytosol)
   Genes: slac:SKTS_32390

6. 1,4-alpha-D-Glucan:orthophosphate alpha-D-glucosyltransferase, EC 2.4.1.1
   Phosphate + Starch <-> Glucose-1-phosphate + Amylose  (cytosol)

Subsystem: Starch and sucrose metabolism